AGORA2 Lactobacillus ruminis ATCC 25644: Tyrosine metabolism
Organism: Lactobacillus ruminis ATCC 25644
3 reactions and 9 genes.
Reactions are grouped by the subsystem they have in other AGORA2 strains.

- Nicotinamide adenine dinucleotide + Prephenate → 3-(4-hydroxyphenyl)pyruvate + Carbon dioxide + Nicotinamide adenine dinucleotide - reduced in the cytoplasm. prephenate dehydrogenase (EC 1.3.1.12), encoded by 525362.3.436_15.peg.
- 2-Oxoglutarate + L-tyrosine ⇌ 3-(4-hydroxyphenyl)pyruvate + L-glutamate in the cytoplasm. Tyrosine Transaminase (EC 2.6.1.1, 2.6.1.5, 2.6.1.57, 2.6.1.9), encoded by 525362.3.1761_17_20.peg or 525362.3.1761_17_20.peg or 525362.3.195_17_20.peg or 525362.3.195_17_20.peg or 525362.3.211_21.peg or 525362.3.29_20.peg or 525362.3.887_21.peg or 525362.3.928_21.peg or 525362.3.954_21.peg.
- Nicotinamide adenine dinucleotide phosphate + Prephenate → 3-(4-hydroxyphenyl)pyruvate + Carbon dioxide + Nicotinamide adenine dinucleotide phosphate - reduced in the cytoplasm. PrephenateNADP+ oxidoreductase(decarboxylating) (EC 1.3.1.13), encoded by 525362.3.peg.436.